One subsystem of lane121s003977_shovill (franciscozorrilla/soil_auxo), a genome-scale metabolic model of an organism or community that the file does not name: 10 reactions and 15 genes.
The model file names no subsystems; reactions are grouped by the subsystem or pathway that their identifiers have in BiGG, VMH, KEGG or MetaCyc, so a group may be only a fragment of its pathway.

1. Cytochrome oxidase bo3 (ubiquinol-8: 4 protons) (periplasm)
   4 H+ [cytosol] + 0.5 O2 [cytosol] + Ubiquinol-8 [cytosol] → H2O [cytosol] + 4 H+ [periplasm] + Ubiquinone-8 [cytosol]
   Genes: (contig00035_37 and contig00035_39) or (contig00035_37 and contig00035_39 and contig00035_40)

2. NADPH Quinone Reductase (Ubiquinone-8)
   H+ + NADPH + Ubiquinone-8 → NADP+ + Ubiquinol-8  (cytosol)
   Genes: contig00020_71

3. NADPH Quinone Reductase (2-Demethylmenaquinone-8)
   2-Demethylmenaquinone 8 + H+ + NADPH → 2-Demethylmenaquinol 8 + NADP+  (cytosol)
   Genes: contig00020_71

4. Nitrite Reductase (NADH), EC 1.7.1.15, 1.7.1.4
   5 H+ + 3 NADH + Nitrite → 2 H2O + 3 NAD+ + Ammonium  (cytosol)
   Genes: contig00027_39 and contig00027_40

5. Pyruvate oxidase
   H2O + Pyruvate + Ubiquinone-8 → Acetate + CO2 + Ubiquinol-8  (cytosol)
   Genes: contig00001_286

6. Polyphosphate kinase
   ATP + Phosphate → ADP + Diphosphate  (cytosol)
   Genes: contig00050_14

7. Polyphosphate kinase
   ATP + Diphosphate → ADP + Inorganic triphosphate  (cytosol)
   Genes: contig00050_14

8. Thioredoxin reductase (NADPH), EC 1.6.4.5, 1.8.1.9
   H+ + NADPH + Oxidized thioredoxin → NADP+ + Reduced thioredoxin  (cytosol)
   Genes: contig00001_221 or contig00002_18 or contig00002_26 or contig00006_152 or contig00017_68 or contig00035_18 or contig00047_36 or (contig00002_26 and contig00006_152)

9. NADPH Quinone Reductase (Menaquinone-8)
   H+ + Menaquinone 8 + NADPH → Menaquinol 8 + NADP+  (cytosol)
   Genes: contig00020_71

10. Quinol monooxygenase (menaquinol 8)
   Menaquinol 8 + 2 O2 → 2 H+ + Menaquinone 8 + 2 Superoxide anion  (cytosol)

Genes: contig00035_37, contig00035_39, contig00035_40, contig00020_71, contig00027_39, contig00027_40, contig00001_286, contig00050_14, contig00001_221, contig00002_18, contig00002_26, contig00006_152, contig00017_68, contig00035_18, contig00047_36

Subsystem: Oxidative Phosphorylation